Pentose phosphate pathway in an organism or community that the file does not name
Subsystem of 761 (emmaatlls/git_repository_emma), a genome-scale metabolic model of an organism or community that the file does not name. It holds 13 reactions and 14 genes.
The model file names no subsystems; reactions are grouped by the subsystem or pathway that their identifiers have in BiGG, VMH, KEGG or MetaCyc, so a group may be only a fragment of its pathway.

reaction | equation | compartment | EC | gene rule | PMID
Sedoheptulose 1,7-bisphosphate D-glyceraldehyde-3-phosphate-lyase | Sedoheptulose 1,7-bisphosphate ⇌ Dihydroxyacetone phosphate + D-Erythrose 4-phosphate | cytosol | 4.1.2.13 | CMKDEE_00322 | -
Transaldolase | Glyceraldehyde 3-phosphate + Sedoheptulose 7-phosphate ⇌ D-Erythrose 4-phosphate + D-Fructose 6-phosphate | cytosol | 2.2.1.2 | CMKDEE_00748 | -
Transketolase | D-Erythrose 4-phosphate + D-Xylulose 5-phosphate ⇌ D-Fructose 6-phosphate + Glyceraldehyde 3-phosphate | cytosol | 2.2.1.1 | CMKDEE_02875 or (CMKDEE_03787 and CMKDEE_03788) | -
Transketolase | Alpha-D-Ribose 5-phosphate + D-Xylulose 5-phosphate ⇌ Glyceraldehyde 3-phosphate + Sedoheptulose 7-phosphate | cytosol | 2.2.1.1 | CMKDEE_02875 or (CMKDEE_03787 and CMKDEE_03788) | -
Glucose 6-phosphate dehydrogenase | D-Glucose 6-phosphate + NADP+ ⇌ 6-phospho-D-glucono-1,5-lactone + H+ + NADPH | cytosol | 1.1.1.363, 1.1.1.49 | CMKDEE_00451 or CMKDEE_00751 | -
6-phosphogluconolactonase | 6-phospho-D-glucono-1,5-lactone + H2O → 6-Phospho-D-gluconate + H+ | cytosol | 3.1.1.31 | CMKDEE_02496 | -
6-phosphogluconate dehydratase | 6-Phospho-D-gluconate → 2-Dehydro-3-deoxy-D-gluconate 6-phosphate + H2O | cytosol | 4.2.1.12 | CMKDEE_00753 | -
2-dehydro-3-deoxy-phosphogluconate aldolase | 2-Dehydro-3-deoxy-D-gluconate 6-phosphate → Glyceraldehyde 3-phosphate + Pyruvate | cytosol | 4.1.2.14, 4.1.2.55 | CMKDEE_00754 | -
Phosphogluconate dehydrogenase | 6-Phospho-D-gluconate + NADP+ → CO2 + NADPH + D-Ribulose 5-phosphate | cytosol | 1.1.1.351, 1.1.1.44 | CMKDEE_04792 | -
Ribulose 5-phosphate 3-epimerase | D-Ribulose 5-phosphate ⇌ D-Xylulose 5-phosphate | cytosol | 5.1.3.1 | CMKDEE_03349 | -
Ribose-5-phosphate isomerase | Alpha-D-Ribose 5-phosphate ⇌ D-Ribulose 5-phosphate | cytosol | 5.3.1.6 | CMKDEE_00764 | -
Glucose 6 phosphate isomerase | D-Glucose 6-phosphate ⇌ Beta D glucose 6 phosphate | cytosol | 5.1.3.15, 5.3.1.9 | CMKDEE_00752 | -
Beta-D-Glucose-6-phosphate NADP+ 1-oxoreductase | Beta D glucose 6 phosphate + NADP+ → 6-phospho-D-glucono-1,5-lactone + H+ + NADPH | cytosol | 1.1.1.363, 1.1.1.49 | CMKDEE_00751 | -